Biotin metabolism in Clostridiales bacterium KLE1615
Subsystem of 1715004.0 (lanl/friendlyNets), a genome-scale metabolic model of Clostridiales bacterium KLE1615. It holds 5 reactions and 1 gene.
The model file names no subsystems; reactions are grouped by the subsystem or pathway that their identifiers have in BiGG, VMH, KEGG or MetaCyc, so a group may be only a fragment of its pathway.

1. Biotin:CoA ligase (AMP-forming), EC 6.2.1.11, 6.3.4.10, 6.3.4.11
   BIOT + ATP => PPi + Biotinyl-5-AMP  (cytosol)
   Genes: WP_066556961.1

2. Biotinyl-5'-AMP:apo-[carboxylase] ligase (AMP-forming), EC 6.3.4.10, 6.3.4.11, 6.3.4.15
   Biotinyl-5-AMP + Apo-[carboxylase] <=> AMP + H+ + Holo-[carboxylase]  (cytosol)
   Genes: WP_066556961.1

3. pimelyl-[acyl-carrier protein] methyl ester hydrolase, EC 3.1.1.85
   O-[S-(6-methoxycarbonylhexanoyl)pantetheine-4'-phosphoryl]-L-serine(1-) residue + H2O => 7-Hydroxy-7-oxoheptanoyl-[acyl-carrier protein] + Methanol  (cytosol)

4. RXN-11484, EC 2.3.1.47
   L-Alanine + H+ + 7-Hydroxy-7-oxoheptanoyl-[acyl-carrier protein] => CO2 + 8-Amino-7-oxononanoate + ACP  (cytosol)

5. S-Adenosyl-L-methionine:8-amino-7-oxononanoate aminotransferase, EC 2.6.1.62
   8-Amino-7-oxononanoate + S-Adenosyl-L-methionine => 7-8-Diaminononanoate + S-Adenosyl-4-methylthio-2-oxobutanoate  (cytosol)